AGORA2 Escherichia coli KTE202: CoA synthesis
Organism: Escherichia coli KTE202
13 reactions and 11 genes.

1. ATP:Pantothenate 4-Phosphotransferase (r0578), EC 2.7.1.33
   ATP + pantetheine <=> ADP + H+ + Pantetheine 4-phosphate  (cytosol)
   Genes: 1181748.3.3_7.peg

2. Phosphopantetheine Adenylyltransferase (Ec 2.7.7.3) (PTPAT)
   ATP + H+ + Pantetheine 4-phosphate => Dephospho-CoA + Diphosphate  (cytosol)
   Genes: 1181748.3.4613_15.peg

3. Dephospho Coenzyme A Kinase (DPCOAK), EC 2.7.1.24
   ATP + Dephospho-CoA => ADP + CoA + H+  (cytosol)
   Genes: 1181748.3.593_12.peg

4. 2 dehydropantoate formaldehyde lyase 3 methyl 2 oxobutanoate forming (2DHPL)
   2-Dehydropantoate <=> 3-methyl-2-oxobutanoate + formaldehyde  (cytosol)
   Genes: A15E_RS23330

5. 3-methyl-2-oxobutanoate hydroxymethyltransferase (MOHMT), EC 2.1.2.11
   3-methyl-2-oxobutanoate + H2O + 5,10-Methylenetetrahydrofolate => 2-Dehydropantoate + 5,6,7,8-Tetrahydrofolate  (cytosol)
   Genes: 1181748.3.624.peg

6. 2-dehydropantoate 2-reductase (DPR), EC 1.1.1.169
   2-Dehydropantoate + H+ + NADPH => NADP+ + (R)-Pantoate  (cytosol)
   Genes: 1181748.3.1022.peg

7. pantothenate synthase (PANTS), EC 6.3.2.1
   beta-alanine + ATP + (R)-Pantoate => AMP + H+ + (R)-Pantothenate + Diphosphate  (cytosol)
   Genes: 1181748.3.623.peg

8. Pantothenate Kinase (PNTK), EC 2.7.1.33
   ATP + (R)-Pantothenate => D-4-Phosphopantothenate + ADP + H+  (cytosol)
   Genes: 1181748.3.3_7.peg

9. Phosphopantothenate-Cysteine Ligase (PPNCL3), EC 6.3.2.-, 6.3.2.5
   D-4-Phosphopantothenate + ATP + L-cysteine => N-((R)-4-Phosphopantothenoyl)-L-cysteine + AMP + H+ + Diphosphate  (cytosol)
   Genes: A15E_RS01865

10. Phosphopantothenoylcysteine Decarboxylase (PPCDC), EC 4.1.1.36
   N-((R)-4-Phosphopantothenoyl)-L-cysteine + H+ => CO2 + Pantetheine 4-phosphate  (cytosol)
   Genes: 1181748.3.4618.peg

11. (R)-4-Phosphopantothenate:L-Cysteine Ligase Ec:6.3.2.5 (r0671)
   D-4-Phosphopantothenate + CTP + L-cysteine => N-((R)-4-Phosphopantothenoyl)-L-cysteine + CMP + H+ + Diphosphate  (cytosol)
   Genes: 1181748.3.4618.peg

12. acyl-carrier protein synthase (ACPS1), EC 2.7.8.7
   apoprotein + CoA => acyl carrier protein + H+ + adenosine 3,5-bismonophosphate(4-)  (cytosol)
   Genes: A15E_RS07615

13. [acyl-carrier-protein] phosphodiesterase (ACPpds), EC 3.1.4.14
   acyl carrier protein + H2O => apoprotein + H+ + Pantetheine 4-phosphate  (cytosol)
   Genes: A15E_RS18870

Genes: A15E_RS23330, A15E_RS07615, A15E_RS18870, 1181748.3.593_12.peg, 1181748.3.1022.peg, 1181748.3.624.peg, 1181748.3.623.peg, 1181748.3.3_7.peg, 1181748.3.4618.peg, A15E_RS01865, 1181748.3.4613_15.peg